One subsystem of Model Exported from COBRA Toolbox (emilpaulitz/PCM), a genome-scale metabolic model of an organism or community that the file does not name: 4 reactions and 1 gene.

1. Phosphoglucomutase, EC 5.4.2.2
   beta-D-glucose 6-phosphate + 0.0395638 prot_G01504 -> Glucose 1-phosphate  (chloroplast)
   Genes: ATSus_1_5G50630

2. Phosphoglucomutase (reversible), EC 5.4.2.2
   Glucose 1-phosphate + 0.11664 prot_G01504 -> beta-D-glucose 6-phosphate  (chloroplast)
   Genes: ATSus_1_5G50630

3. alpha-D-glucose 1,6-phosphomutase, EC 5.4.2.2
   2 H+, proton + Glucose 1-phosphate + 0.11664 prot_G01504 -> D-Glucose 6-phosphate  (chloroplast)
   Genes: ATSus_1_5G50630

4. alpha-D-glucose 1,6-phosphomutase (reversible), EC 5.4.2.2
   D-Glucose 6-phosphate + 0.0395638 prot_G01504 -> 2 H+, proton + Glucose 1-phosphate  (chloroplast)
   Genes: ATSus_1_5G50630

Subsystem: MetaCyc:dTDP-beta-L-rhamnose biosynthesis